Butanoate metabolism in Myroides odoratimimus CCUG 3837
Subsystem of AGORA2 Myroides odoratimimus CCUG 3837, a genome-scale metabolic model of Myroides odoratimimus CCUG 3837, version 2.01. It holds 6 reactions and 8 genes.
Reactions are grouped by the subsystem they have in other AGORA2 strains.

1. acyl-CoA dehydrogenase (butanoyl-CoA) (ACOAD1), EC 1.3.8.1
   crotonoyl-CoA(4-) + proton + Nicotinamide adenine dinucleotide - reduced <-> Butanoyl-CoA + Nicotinamide adenine dinucleotide  (cytoplasm)
   Genes: HMPREF9711_RS07315 or HMPREF9711_RS01355 or HMPREF9711_RS16200

2. R R butanediol dehydrogenase (BTDD_RR), EC 1.1.1.4
   R R 2 3 Butanediol + Nicotinamide adenine dinucleotide <-> (R)-Acetoin + proton + Nicotinamide adenine dinucleotide - reduced  (cytoplasm)
   Genes: HMPREF9711_RS07000

3. Hydroxymethylglutaryl-CoA lyase (HMGL), EC 4.1.3.4
   Hydroxymethylglutaryl-CoA -> Acetoacetate + Acetyl-CoA  (cytoplasm)
   Genes: HMPREF9711_RS06265

4. acetoacetyl-CoA reductase reversible (PHPB2i)
   Acetoacetyl-CoA + proton + Nicotinamide adenine dinucleotide phosphate - reduced -> (S)-3-hydroxybutanoyl-CoA(4-) + Nicotinamide adenine dinucleotide phosphate  (cytoplasm)
   Genes: HMPREF9711_RS04200

5. (S,S)-Butane-2,3-diol:NAD+ oxidoreductase (SBTDOX), EC 1.1.1.76
   (S,S)-2,3-Butanediol + Nicotinamide adenine dinucleotide <-> (S)-Acetoin + proton + Nicotinamide adenine dinucleotide - reduced  (cytoplasm)
   Genes: HMPREF9711_RS07000

6. succinate-semialdehyde dehydrogenase (NAD), reversible (SSALxr), EC 1.2.1.16, 1.2.1.24
   Water + Nicotinamide adenine dinucleotide + Succinic semialdehyde <-> 2 proton + Nicotinamide adenine dinucleotide - reduced + Succinate  (cytoplasm)
   Genes: HMPREF9711_RS09085 or HMPREF9711_RS06755

Genes: HMPREF9711_RS07315, HMPREF9711_RS01355, HMPREF9711_RS16200, HMPREF9711_RS07000, HMPREF9711_RS06265, HMPREF9711_RS04200, HMPREF9711_RS09085, HMPREF9711_RS06755